Amino sugar and nucleotide sugar metabolism in Loigolactobacillus backii
Subsystem of Lactobacillus backii strain L101 (Tjmoutinho/Lactobacillus), a genome-scale metabolic model of Loigolactobacillus backii. It holds 11 reactions and 11 genes.
The model file names no subsystems; reactions are grouped by the subsystem or pathway that their identifiers have in BiGG, VMH, KEGG or MetaCyc, so a group may be only a fragment of its pathway.

- H2O + N-Acetyl-D-glucosamine 6-phosphate <-> Acetate + D-Glucosamine phosphate in the cytosol. N-Acetyl-D-glucosamine-6-phosphate amidohydrolase (EC 3.5.1.25), encoded by 375175__SBML_DOT&SBML_DOT__peg_._781.
- H2O + D-Glucosamine phosphate -> NH3 + D-fructose-6-phosphate in the cytosol. D-glucosamine-6-phosphate aminohydrolase (ketol isomerizing) (EC 3.5.99.6), encoded by 375175__SBML_DOT&SBML_DOT__peg_._1495.
- D-Glucosamine1-phosphate <-> D-Glucosamine phosphate in the cytosol. D-Glucosamine 1-phosphate 1,6-phosphomutase (EC 5.4.2.10), encoded by 375175__SBML_DOT&SBML_DOT__peg_._150 or 375175__SBML_DOT&SBML_DOT__peg_._190.
- N-Acetyl-D-glucosamine 6-phosphate <-> N-Acetylmannosamine 6-phosphate in the cytosol. N-Acetyl-D-glucosamine 6-phosphate 2-epimerase (EC 5.1.3.9), encoded by 375175__SBML_DOT&SBML_DOT__peg_._248.
- NADP + UDP-MurNAc <-> NADPH + H+ + UDP-N-acetylglucosamine enolpyruvate in the cytosol. UDP-N-acetylmuramate:NADP+ oxidoreductase (EC 1.1.1.158, 1.3.1.98), encoded by 375175__SBML_DOT&SBML_DOT__peg_._181.
- UDP-N-acetylglucosamine + Phosphoenolpyruvate <-> Phosphate + UDP-N-acetylglucosamine enolpyruvate in the cytosol. Phosphoenolpyruvate:UDP-N-acetyl-D-glucosamine 1-carboxyvinyl-transferase (EC 2.5.1.7), encoded by 375175__SBML_DOT&SBML_DOT__peg_._1702 or 375175__SBML_DOT&SBML_DOT__peg_._2247.
- Acetyl-CoA + D-Glucosamine1-phosphate -> CoA + H+ + N-Acetyl-D-glucosamine1-phosphate in the cytosol. Acetyl-CoA:D-glucosamine-1-phosphate N-acetyltransferase (EC 2.3.1.157), encoded by 375175__SBML_DOT&SBML_DOT__peg_._294 and 375175__SBML_DOT&SBML_DOT__peg_._294.
- UTP + N-Acetyl-D-glucosamine1-phosphate <-> PPi + UDP-N-acetylglucosamine in the cytosol. UTP:N-acetyl-alpha-D-glucosamine-1-phosphate uridylyltransferase (EC 2.7.7.23), encoded by 375175__SBML_DOT&SBML_DOT__peg_._294 and 375175__SBML_DOT&SBML_DOT__peg_._294.
- UDP-N-acetylglucosamine <-> UDP-N-acetyl-D-galactosamine in the cytosol. UDP-N-acetyl-D-glucosamine 4-epimerase (EC 5.1.3.2, 5.1.3.7), encoded by 375175__SBML_DOT&SBML_DOT__peg_._1852.
- UDP-N-acetylglucosamine -> UDP-N-acetyl-D-mannosamine in the cytosol. UDP-N-acetyl-D-glucosamine 2-epimerase (EC 5.1.3.14), no gene assigned.
- ATP + D-Galacturonate <-> ADP + H+ + D-Galacturonate 1-phosphate in the cytosol. ATP:D-galacturonate 1-phosphotransferase (EC 2.7.1.44), encoded by 375175__SBML_DOT&SBML_DOT__peg_._862.